AGORA2 Escherichia coli O157 H7 str 2149: Sulfur metabolism
Organism: Escherichia coli O157 H7 str 2149
7 reactions and 9 genes.

reaction | equation | compartment | EC | gene rule | PMID
Sulfate adenyltransferase | ATP + GTP + H2O + sulfate => 5-adenylyl sulfate(2-) + GDP + phosphate + Diphosphate | cytosol | 2.7.7.4 | A4C44_RS05675 and A4C44_RS05670 | -
sulfite reductase (NADPH2) | 3 H2O + Hydrogen sulfide + 3 NADP+ <=> 5 H+ + 3 NADPH + Sulfite | cytosol | 1.8.2.2 | A4C44_RS05615 and A4C44_RS05620 | -
Thiosulfate Sulfurtransferase | hydrogen cyanide + thiosulfate(2-) <=> H+ + Sulfite + thiocyanate | cytosol | 2.8.1.1 | A4C44_RS02175 | -
Taurine dioxygenase | 2-Oxoglutarate + O2 + Taurine => Aminoacetaldehyde + CO2 + H+ + Sulfite + Succinate | cytosol | 1.14.11.17 | A4C44_RS21810 | -
FMN-dependent monooxygenase taurine | Reduced FMN + O2 + Taurine => Aminoacetaldehyde + FMN + H2O + H+ + Sulfite | cytosol | - | A4C44_RS18705 | -
AMP,sulfite:thioredoxin-disulfide oxidoreductase(adenosine-5-phosphosulfate-forming) | H2O + Phosphoadenosine phosphosulfate + Reduced thioredoxin => AMP + 2 H+ + phosphate + Sulfite + Oxidized thioredoxin | cytosol | 1.8.4.10 | unknown gene and A4C44_RS05625 | -
Thioredoxin reductase (EC 1.8.1.9) | H+ + NADPH + Oxidized thioredoxin <=> NADP+ + Reduced thioredoxin | cytosol | 1.8.1.9 | A4C44_RS18935 | -